One subsystem of Model Exported from COBRA Toolbox (emilpaulitz/PCM), a genome-scale metabolic model of an organism or community that the file does not name: 3 reactions and 5 genes.

1. chorismate:L-glutamine aminotransferase; 2.6.1.85
   Glutamine + H+, proton + Chorismate => Glutamate + 4-Amino-4-deoxychorismate  (chloroplast)
   Genes: ATBay_0_2G28330
   KEGG R01716

2. 4-amino-4-deoxychorismate pyruvate-lyase; 4.1.3.38
   4-Amino-4-deoxychorismate => Pyruvate + H+, proton + 4-Aminobenzoate; p-ABA  (chloroplast)
   Genes: ATBay_0_1G33090 and ATBay_0_2G29070 and ATBay_0_5G14500
   KEGG R05553

3. 4-amino-4-deoxychorismate pyruvate-lyase; 4.1.3.38
   4-Amino-4-deoxychorismate => Pyruvate + H+, proton + 4-Aminobenzoate; p-ABA  (chloroplast)
   Genes: ATBay_0_1G33090 and ATBay_0_2G29070 and At3g55870
   KEGG R05553

Subsystem: MetaCyc:4-aminobenzoate biosynthesis I